A KEGG organism pathway
Organism: Rickettsia prowazekii RpGvF24 (Prokaryotes > Bacteria > Alphaproteobacteria > Rickettsia)
Derived from the reference map by orthology, which does not show that the pathway is active here.

Genes:
- MA7_02345: cysteine desulfurase [K04487; EC 2.8.1.7]
- MA7_02350: NifS protein [K04487; EC 2.8.1.7]
- mnmA (MA7_01485): tRNA-specific 2-thiouridylase MnmA [K00566; EC 2.8.1.13]

The pathway described above: Sulfur relay system - Rickettsia prowazekii RpGvF24
KEGG pathway rpv04122
Class: Genetic Information Processing > Folding, sorting and degradation

Ubiquitin and ubiquitin-like proteins (Ubls) are signalling messengers that control many cellular functions, such as cell proliferation, apoptosis, and DNA repair. It is suggested that Ub-protein modification evolved from prokaryotic sulfurtransfer systems. Molybdenum cofactor (Moco) and thiamin are sulfur-containing cofactors whose biosynthesis includes a key sulfur transfer step that uses unique sulfur carrier proteins, MoaD and ThiS. Ubiquitin, MoaD, and ThiS are all structurally related proteins whose C-termini are activated through adenylation by homologous E1-like enzymes. s2T biosynthesis may share similar chemistry with Moco and thiamin synthesis. In Saccharomyces cerevisiae, Urm1 and Uba4 function as part of a ubl protein conjugation system, though they have sequence homology to bacterial sulfur-transfer enzymes and the ability to function in sulfur transfer.
